# Carbon fixation pathways in prokaryotes - Burkholderia sp. MS389
KEGG pathway burm00720
Organism: Burkholderia sp. MS389 (Prokaryotes > Bacteria > Betaproteobacteria > Burkholderia)
Genes are placed on KEGG's reference pathway by orthology. The organism may not use every step.
Only part of this genome's gene assignments is listed here.
Class: Metabolism > Energy metabolism

Carbon fixation is an important pathway for autotrophs living in various environments. Plants and cyanobacteria fix CO2 as organic compounds using solar energy mainly by the reductive pentose phosphate cycle (also called Calvin cycle, Calvin-Benson cycle, or Calvin-Benson-Bassham cycle). There are, at least, five additional carbon fixation pathways known to exist in autotrophic bacteria and archaea, which differ in reducing compounds, energy source, and oxygen sensitivity of enzymes. (i) The reductive citric acid cycle (Arnon-Buchanan cycle) is found in microaerophiles and anaerobes, such as green sulfur bacteria. In one complete turn of this cycle, four molecules of CO2 are fixed by the enzymes that are sensitive to oxygen, resulting in the production of one molecule of oxaloacetate, which is itself an intermediate of the cycle. (ii) The reductive acetyl-CoA pathway (Wood-Ljungdahl pathway) is found in strictly anaerobic bacteria and archaea (Proteobacteria, Planctomycetes, Spirochaetes, and Euryarchaeota), some of which are methane-forming. A bifunctional enzyme, carbon monoxide dehydrogenase/acetyl-CoA synthase, catalyzes the reactions from CO2 to CO and from CO2 to a methyl group, and then to generate acetyl-CoA. (iii) The 3-hydroxypropionate bicycle is found in some green non-sulphur bacteria of the family Chloroflexaceae. In one complete turn of this bicycle, three molecules of bicarbonate are converted into one molecule of pyruvate. In addition, this bicycle provides the secondary benefit of useful intermediates for biosynthesis: acetyl-CoA, glyoxylate, and succinyl-CoA. (iv) The hydroxypropionate-hydroxybutyrate cycle is found in aerobic Crenarchaeota, Acidianus, Metallosphaera, and Sulfolobales. Some of the intermediates and the carboxylation reactions are the same as in the 3-hydroxypropionate bicycle. One complete turn of this cycle generates two molecules of acetyl-CoA, one of which is reutilized in the the cycle and the other is removed for cell material biosynthesis. (v) The dicarboxylate-hydroxybutyrate cycle was named after its intermediates: succinate (a kind of dicarboxylate) and hydroxybutyrate. This cycle has been found only in Ignicoccus hospitals, a strictly anaerobic hyperthermophilic archaea. Recent genome study suggests that this cycle may exist in Desulfurococcales (to which Ignicoccus belongs) and Thermoproteales (a taxon close to the origin of archaea). The first half of the cycle, from acetyl-CoA to succinate-CoA, corresponds to the reductive citric acid cycle and the latter half of the cycle, from succinate-CoA to two molecules of acetyl-CoA, corresponds to the hydroxypropionate-hydroxybutyrate cycle.

Phosphate acetyltransferase-acetate kinase pathway, acetyl-CoA => acetate (module M00579, complete in this genome)
(1) Acetyl-CoA <=> Acetyl phosphate. Acetyl-CoA + Orthophosphate <=> CoA + Acetyl phosphate (R00230, EC 2.3.1.8). Catalysed by phosphate acetyltransferase: GJG85_21340.
(2) Acetyl phosphate <=> Acetate. ATP + Acetate <=> ADP + Acetyl phosphate (R00315, EC 2.7.2.1). Catalysed by acetate kinase: GJG85_21335.

Reductive citrate cycle (Arnon-Buchanan cycle) (module M00173, partly present)
(1) Acetyl-CoA => Pyruvate. Reaction R01196 or R10866.
(2) Pyruvate => Phosphoenolpyruvate. ATP + Pyruvate + H2O <=> AMP + Phosphoenolpyruvate + Orthophosphate (R00199, EC 2.7.9.2). Catalysed by pyruvate, water dikinase: ppsA (GJG85_10560).
(3) Phosphoenolpyruvate => Oxaloacetate. Orthophosphate + Oxaloacetate <=> H2O + Phosphoenolpyruvate + CO2 (R00345, EC 4.1.1.31). Catalysed by phosphoenolpyruvate carboxylase: GJG85_12845.
(4) Oxaloacetate => (S)-Malate. (S)-Malate + NAD+ <=> Oxaloacetate + NADH + H+ (R00342, EC 1.1.1.37). Catalysed by malate dehydrogenase: GJG85_29065.
(5) (S)-Malate <=> Fumarate. (S)-Malate <=> Fumarate + H2O (R01082, EC 4.2.1.2). Catalysed by fumarate hydratase, class I: GJG85_11690; fumarate hydratase, class II: fumC (GJG85_05405).
(6) Fumarate <=> Succinate. Quinone + Succinate <=> Hydroquinone + Fumarate (R02164, EC 1.3.5.1). Catalysed by succinate dehydrogenase flavoprotein subunit: GJG85_29085; succinate dehydrogenase iron-sulfur subunit: GJG85_29090, GJG85_33535; succinate dehydrogenase cytochrome b subunit: sdhC (GJG85_29075); succinate dehydrogenase membrane anchor subunit: sdhD (GJG85_29080).
(7) Succinate => Succinyl-CoA. ATP + Succinate + CoA <=> ADP + Orthophosphate + Succinyl-CoA (R00405, EC 6.2.1.5). Catalysed by succinyl-CoA synthetase alpha subunit: sucD (GJG85_14065); succinyl-CoA synthetase beta subunit: sucC (GJG85_14070).
(8) Succinyl-CoA => 2-Oxoglutarate. Reaction R01197.
(9) 2-Oxoglutarate => Isocitrate. Isocitrate + NADP+ <=> 2-Oxoglutarate + CO2 + NADPH + H+ (R00267, EC 1.1.1.42). Catalysed by isocitrate dehydrogenase: GJG85_13445, GJG85_13450.
(10) Isocitrate => cis-Aconitate. Isocitrate <=> cis-Aconitate + H2O (R01900, EC 4.2.1.3). Catalysed by aconitate hydratase 2 / 2-methylisocitrate dehydratase: acnB (GJG85_20420); aconitate hydratase A / 2-methylisocitrate dehydratase: acnA (GJG85_29045).
(11) cis-Aconitate => Citrate. Citrate <=> cis-Aconitate + H2O (R01325, EC 4.2.1.3). Catalysed by aconitate hydratase 2 / 2-methylisocitrate dehydratase: acnB; aconitate hydratase A / 2-methylisocitrate dehydratase: acnA.
(12) Citrate => (3S)-Citryl-CoA. Reaction R01322.
(13) (3S)-Citryl-CoA => Oxaloacetate + Acetyl-CoA. Reaction R00354.

Further reactions
  Acetyl-CoA => Malonyl-CoA. ATP + Acetyl-CoA + HCO3- <=> ADP + Orthophosphate + Malonyl-CoA (R00742, EC 6.4.1.2). Catalysed by acetyl-CoA carboxylase, biotin carboxylase subunit: accC (GJG85_03095), GJG85_15540; acetyl-CoA carboxylase carboxyl transferase subunit alpha: GJG85_11070; acetyl-CoA carboxylase carboxyl transferase subunit beta: GJG85_29220.
  3-Methylfumaryl-CoA => (3S)-Citramalyl-CoA. 3-Methylfumaryl-CoA + H2O <=> (3S)-Citramalyl-CoA (R09282, EC 4.2.1.153). Catalysed by 3-methylfumaryl-CoA hydratase: GJG85_30105.
  Acetoacetyl-CoA => Acetyl-CoA. 2 Acetyl-CoA <=> CoA + Acetoacetyl-CoA (R00238, EC 2.3.1.9). Catalysed by acetyl-CoA C-acetyltransferase: GJG85_09230, GJG85_14705, GJG85_29895, GJG85_30355.
  10-Formyltetrahydrofolate => 5,10-Methenyltetrahydrofolate. 5,10-Methenyltetrahydrofolate + H2O <=> 10-Formyltetrahydrofolate + H+ (R01655, EC 3.5.4.9). Catalysed by methylenetetrahydrofolate dehydrogenase (NADP+) / methenyltetrahydrofolate cyclohydrolase: folD (GJG85_11385).
  5,10-Methenyltetrahydrofolate => 5,10-Methylenetetrahydrofolate. 5,10-Methylenetetrahydrofolate + NADP+ <=> 5,10-Methenyltetrahydrofolate + NADPH (R01220, EC 1.5.1.5). Catalysed by methylenetetrahydrofolate dehydrogenase (NADP+) / methenyltetrahydrofolate cyclohydrolase: folD.
  5,10-Methylenetetrahydrofolate => 5-Methyltetrahydrofolate. 5-Methyltetrahydrofolate + NAD+ <=> 5,10-Methylenetetrahydrofolate + NADH + H+ (R07168, EC 1.5.1.54). Catalysed by methylenetetrahydrofolate reductase (NADH): metF (GJG85_01280).
  Acetate => Acetyl-CoA. ATP + Acetate + CoA <=> AMP + Diphosphate + Acetyl-CoA (R00235, EC 6.2.1.1). Catalysed by acetyl-CoA synthetase: acs (GJG85_11675), GJG85_22095, acs (GJG85_22945), GJG85_30365.

Modules complete in this genome
  Phosphate acetyltransferase-acetate kinase pathway, acetyl-CoA => acetate (M00579)
